Oryza_sativa_SEED_model (rtsantos3/RiceMM): Glycolysis / Gluconeogenesis
Organism: Oryza sativa
45 reactions and 102 genes.
The model file names no subsystems; reactions are grouped by the subsystem or pathway that their identifiers have in BiGG, VMH, KEGG or MetaCyc, so a group may be only a fragment of its pathway.

1. pyruvate thiamin diphosphate acetaldehydetransferase decarboxylating d0 (rxn00011_d0), EC 1.2.4.1, 2.2.1.6, 4.1.1.1
   Pyruvate + TPP + H+ => CO2 + 2-Hydroxyethyl-ThPP  (stroma_0)
   Genes: (LOC_Os04g02900.1 or LOC_Os06g13720.1 or LOC_Os02g50620.1) or (LOC_Os08g42410.1 or LOC_Os03g44300.1 or LOC_Os12g42230.1 or LOC_Os09g33500.1)

2. pyruvate thiamin diphosphate acetaldehydetransferase decarboxylating m0 (rxn00011_m0), EC 1.2.4.1, 2.2.1.6, 4.1.1.1
   Pyruvate + TPP + H+ => CO2 + 2-Hydroxyethyl-ThPP  (mitochondria_0)
   Genes: (LOC_Os04g02900.1 or LOC_Os06g13720.1 or LOC_Os02g50620.1) or (LOC_Os12g42230.1 or LOC_Os03g44300.1 or LOC_Os08g42410.1 or LOC_Os09g33500.1)

3. ATP pyruvate 2 O phosphotransferase d0 (rxn00148_d0), EC 2.7.1.40
   ATP + Pyruvate <=> ADP + Phosphoenolpyruvate + H+  (stroma_0)
   Genes: LOC_Os01g16960.1 or LOC_Os12g05110.1 or LOC_Os11g05110.1 or LOC_Os10g42100.1 or LOC_Os04g58110.1 or LOC_Os07g08340.1 or LOC_Os01g47080.1 or LOC_Os11g10980.1 or LOC_Os03g20880.1

4. 2 phospho D glycerate hydro lyase phosphoenolpyruvate forming d0 (rxn00459_d0), EC 4.2.1.11
   2-Phospho-D-glycerate <=> H2O + Phosphoenolpyruvate  (stroma_0)
   Genes: LOC_Os06g04510.1 or LOC_Os03g15950.1 or LOC_Os10g08550.1 or LOC_Os03g14450.1 or LOC_Os09g20820.1

5. ATP oxaloacetate carboxy lyase transphosphorylatingphosphoenolpyruvate forming (rxn00247_c0), EC 4.1.1.49
   ATP + Oxaloacetate => ADP + CO2 + Phosphoenolpyruvate  (cytosol_0)
   Genes: LOC_Os03g15050.1 or LOC_Os10g13700.2

6. ATP pyruvate 2 O phosphotransferase (rxn00148_c0), EC 2.7.1.40
   ATP + Pyruvate <=> ADP + Phosphoenolpyruvate + H+  (cytosol_0)
   Genes: LOC_Os01g47080.1 or LOC_Os03g20880.1 or LOC_Os11g10980.1 or LOC_Os10g42100.1 or LOC_Os11g05110.1 or LOC_Os12g05110.1 or LOC_Os01g16960.1 or LOC_Os07g08340.1 or LOC_Os04g58110.1

7. 2 phospho D glycerate hydro lyase phosphoenolpyruvate forming (rxn00459_c0), EC 4.2.1.11
   2-Phospho-D-glycerate <=> H2O + Phosphoenolpyruvate  (cytosol_0)
   Genes: LOC_Os09g20820.1 or LOC_Os10g08550.1 or LOC_Os03g14450.1 or LOC_Os03g15950.1 or LOC_Os06g04510.1

8. ATP oxaloacetate carboxy lyase transphosphorylatingphosphoenolpyruvate forming n0 (rxn00247_n0), EC 4.1.1.49
   ATP + Oxaloacetate => ADP + CO2 + Phosphoenolpyruvate  (nucleus_0)
   Genes: LOC_Os03g15050.1 or LOC_Os10g13700.2

9. 2 phospho D glycerate hydro lyase phosphoenolpyruvate forming n0 (rxn00459_n0), EC 4.2.1.11
   2-Phospho-D-glycerate <=> H2O + Phosphoenolpyruvate  (nucleus_0)
   Genes: LOC_Os03g15950.1 or LOC_Os06g04510.1 or LOC_Os03g14450.1 or LOC_Os10g08550.1 or LOC_Os09g20820.1

10. (S)-Lactate:NAD+ oxidoreductase (rxn00499_c0), EC 1.1.1.27
   NAD + L-Lactate <=> NADH + Pyruvate + H+  (cytosol_0)
   Genes: LOC_Os06g01590.1 or LOC_Os02g01510.1

11. Acetaldehyde:NAD+ oxidoreductase (rxn00506_d0), EC 1.2.1.3, 1.2.1.5
   H2O + NAD + Acetaldehyde => NADH + Acetate + 2 H+  (stroma_0)
   Genes: LOC_Os12g07810.1 or LOC_Os11g08300.1 or LOC_Os06g15990.1 or LOC_Os02g49720.1 or LOC_Os09g26880.1

12. Acetate:CoA ligase (AMP-forming) (rxn00175_d0), EC 6.2.1.1
   ATP + CoA + Acetate => PPi + AMP + Acetyl-CoA + H+  (stroma_0)
   Genes: LOC_Os04g33190.1 or LOC_Os02g32490.1

13. Acetaldehyde:NAD+ oxidoreductase (rxn00506_m0), EC 1.2.1.3, 1.2.1.5
   H2O + NAD + Acetaldehyde => NADH + Acetate + 2 H+  (mitochondria_0)
   Genes: LOC_Os06g15990.1 or LOC_Os11g08300.1 or LOC_Os02g49720.1 or LOC_Os12g07810.1 or LOC_Os09g26880.1

14. Ethanol:NAD+ oxidoreductase (rxn00543_c0), EC 1.1.1.1, 1.1.1.71
   NAD + Ethanol <=> NADH + H+ + Acetaldehyde  (cytosol_0)
   Genes: LOC_Os10g11810.1 or LOC_Os09g23540.1 or LOC_Os03g12270.1 or LOC_Os04g52280.1 or LOC_Os11g10510.1 or LOC_Os04g15920.1 or LOC_Os09g23530.1 or LOC_Os11g40690.1 or LOC_Os09g23560.1 or LOC_Os08g16910.1 or LOC_Os11g10520.1 or LOC_Os10g29470.1 or LOC_Os11g10480.1 or LOC_Os02g09490.1

15. Acetaldehyde:NAD+ oxidoreductase (rxn00506_c0), EC 1.2.1.3, 1.2.1.5
   H2O + NAD + Acetaldehyde => NADH + Acetate + 2 H+  (cytosol_0)
   Genes: LOC_Os12g07810.1 or LOC_Os11g08300.1 or LOC_Os02g49720.1 or LOC_Os06g15990.1 or LOC_Os09g26880.1

16. D glyceraldehyde 3 phosphate aldose ketose isomerase m0 (rxn00747_m0), EC 5.3.1.1
   Glyceraldehyde3-phosphate <=> Glycerone-phosphate  (mitochondria_0)
   Genes: LOC_Os01g62420.1 or LOC_Os01g05490.1 or LOC_Os09g36450.1

17. D-Glyceraldehyde-3-phosphate:NAD+ oxidoreductase(phosphorylating) (rxn00781_m0), EC 1.2.1.12, 1.2.1.59
   NAD + Phosphate + Glyceraldehyde3-phosphate <=> NADH + H+ + 1,3-Bisphospho-D-glycerate  (mitochondria_0)
   Genes: LOC_Os02g38920.1 or LOC_Os08g03290.1 or LOC_Os03g03720.1 or LOC_Os02g07490.1 or LOC_Os06g45590.1 or LOC_Os04g38600.1 or LOC_Os04g40950.1

18. D-Glyceraldehyde-3-phosphate:NAD+ oxidoreductase(phosphorylating) (rxn00781_n0), EC 1.2.1.12, 1.2.1.59
   NAD + Phosphate + Glyceraldehyde3-phosphate <=> NADH + H+ + 1,3-Bisphospho-D-glycerate  (nucleus_0)
   Genes: LOC_Os04g40950.1 or LOC_Os06g45590.1 or LOC_Os04g38600.1 or LOC_Os02g07490.1 or LOC_Os03g03720.1 or LOC_Os08g03290.1 or LOC_Os02g38920.1

19. 2-Phospho-D-glycerate 2,3-phosphomutase (rxn01106_c0), EC 5.4.2.1, 5.4.2.11, 5.4.2.12
   2-Phospho-D-glycerate <=> 3-Phosphoglycerate  (cytosol_0)
   Genes: (LOC_Os03g21260.1 or LOC_Os01g60190.2 or LOC_Os12g35040.1 or LOC_Os05g40420.1) or (LOC_Os12g35040.1 or LOC_Os01g60190.2 or LOC_Os03g21260.1 or LOC_Os05g40420.1)

20. ATP:3-phospho-D-glycerate 1-phosphotransferase (rxn01100_c0), EC 2.7.2.3
   ATP + 3-Phosphoglycerate <=> ADP + 1,3-Bisphospho-D-glycerate  (cytosol_0)
   Genes: LOC_Os05g41640.3 or LOC_Os02g07260.1 or LOC_Os06g45710.1 or LOC_Os01g58610.1

21. D-Glyceraldehyde-3-phosphate:NAD+ oxidoreductase(phosphorylating) (rxn00781_c0), EC 1.2.1.12, 1.2.1.59
   NAD + Phosphate + Glyceraldehyde3-phosphate <=> NADH + H+ + 1,3-Bisphospho-D-glycerate  (cytosol_0)
   Genes: LOC_Os04g40950.1 or LOC_Os03g03720.1 or LOC_Os02g07490.1 or LOC_Os06g45590.1 or LOC_Os04g38600.1 or LOC_Os02g38920.1 or LOC_Os08g03290.1

22. 2-Phospho-D-glycerate 2,3-phosphomutase (rxn01106_d0), EC 5.4.2.1, 5.4.2.11, 5.4.2.12
   2-Phospho-D-glycerate <=> 3-Phosphoglycerate  (stroma_0)
   Genes: LOC_Os02g51590.1

23. ATP:3-phospho-D-glycerate 1-phosphotransferase (rxn01100_d0), EC 2.7.2.3
   ATP + 3-Phosphoglycerate <=> ADP + 1,3-Bisphospho-D-glycerate  (stroma_0)
   Genes: LOC_Os02g07260.1 or LOC_Os05g41640.3 or LOC_Os06g45710.1 or LOC_Os01g58610.1

24. D-Glyceraldehyde-3-phosphate:NAD+ oxidoreductase(phosphorylating) (rxn00781_d0), EC 1.2.1.12, 1.2.1.59
   NAD + Phosphate + Glyceraldehyde3-phosphate <=> NADH + H+ + 1,3-Bisphospho-D-glycerate  (stroma_0)
   Genes: LOC_Os02g38920.1 or LOC_Os08g03290.1 or LOC_Os03g03720.1 or LOC_Os02g07490.1 or LOC_Os04g38600.1 or LOC_Os06g45590.1 or LOC_Os04g40950.1

25. D-Glyceraldehyde-3-phosphate:NADP+ oxidoreductase(phosphorylating) (rxn00782_d0), EC 1.2.1.13, 1.2.1.59
   NADP + Phosphate + Glyceraldehyde3-phosphate <=> NADPH + H+ + 1,3-Bisphospho-D-glycerate  (stroma_0)
   Genes: LOC_Os03g03720.1 or LOC_Os04g38600.1

26. ATP beta D glucose 6 phosphotransferase m0 (rxn01169_m0), EC 2.7.1.1, 2.7.1.2
   ATP + beta-D-Glucose => ADP + H+ + beta-D-Glucose 6-phosphate  (mitochondria_0)
   Genes: LOC_Os01g52450.1 or LOC_Os01g09460.1 or LOC_Os01g71320.1 or LOC_Os07g26540.1 or LOC_Os05g09500.1 or LOC_Os05g44760.1 or LOC_Os01g53930.1 or LOC_Os05g45590.1

27. beta-D-Glucose 6-phosphate ketol-isomerase (rxn02380_d0), EC 5.3.1.9
   beta-D-Glucose 6-phosphate <=> D-fructose-6-phosphate  (stroma_0)
   Genes: LOC_Os03g56460.1 or LOC_Os09g29070.1 or LOC_Os06g14510.3

28. ATP:alpha-D-glucose 6-phosphotransferase (rxn15249_m0), EC 2.7.1.1, 2.7.1.2
   ATP + ALPHA-D-GLUCOSE => ADP + H+ + 6-O-phosphonato-alpha-D-glucopyranose  (mitochondria_0)
   Genes: LOC_Os05g09500.1 or LOC_Os01g71320.1 or LOC_Os07g26540.1 or LOC_Os01g09460.1 or LOC_Os01g52450.1 or LOC_Os05g45590.1 or LOC_Os01g53930.1 or LOC_Os05g44760.1

29. phosphoglucose mutase (rxn20583_c0), EC 5.4.2.2
   Glucose-1-phosphate <=> 6-O-phosphonato-alpha-D-glucopyranose  (cytosol_0)
   Genes: LOC_Os03g50480.1 or LOC_Os10g11140.1

30. alpha-D-Glucose 6-phosphate phosphohydrolase (rxn15250_c0), EC 3.1.3.9
   H2O + 6-O-phosphonato-alpha-D-glucopyranose <=> Phosphate + ALPHA-D-GLUCOSE  (cytosol_0)
   Genes: LOC_Os01g53720.2 or LOC_Os09g24230.1

31. alpha D Glucose 6 phosphate ketol isomerase (rxn15364_c0), EC 5.3.1.9
   6-O-phosphonato-alpha-D-glucopyranose <=> 6-O-phosphonato-beta-D-fructofuranose  (cytosol_0)
   Genes: LOC_Os03g56460.1 or LOC_Os06g14510.3 or LOC_Os09g29070.1

32. ATP D fructose 6 phosphate 1 phosphotransferase (rxn15493_c0), EC 2.7.1.11
   ATP + 6-O-phosphonato-beta-D-fructofuranose => ADP + H+ + 1,6-di-O-phosphonato-beta-D-fructofuranose  (cytosol_0)
   Genes: LOC_Os01g53680.1 or LOC_Os08g34050.1 or LOC_Os01g09570.1 or LOC_Os09g24910.1 or LOC_Os09g30240.1 or LOC_Os05g44922.1 or LOC_Os06g05860.1 or LOC_Os04g39420.1 or LOC_Os05g10650.1 or LOC_Os10g26570.1

33. beta D fructose 1 6 bisphosphate D glyceraldehyde 3 phosphate lyase glycerone phosphate forming (rxn15116_c0), EC 4.1.2.13
   1,6-di-O-phosphonato-beta-D-fructofuranose <=> Glycerone-phosphate + Glyceraldehyde3-phosphate  (cytosol_0)
   Genes: LOC_Os01g02880.1 or LOC_Os10g08022.1 or LOC_Os11g07020.1 or LOC_Os01g67860.1 or LOC_Os08g02700.1 or LOC_Os05g33380.1 or LOC_Os06g40640.1

34. D glyceraldehyde 3 phosphate aldose ketose isomerase (rxn00747_c0), EC 5.3.1.1
   Glyceraldehyde3-phosphate <=> Glycerone-phosphate  (cytosol_0)
   Genes: LOC_Os01g05490.1 or LOC_Os01g62420.1 or LOC_Os09g36450.1

35. D-glyceraldehyde 3-phosphate:NADP+ oxidoreductase (rxn00779_c0), EC 1.2.1.9
   H2O + NADP + Glyceraldehyde3-phosphate => NADPH + 2 H+ + 3-Phosphoglycerate  (cytosol_0)
   Genes: LOC_Os08g34210.1

36. beta D Fructose 1 6 bisphosphate 1 phosphohydrolase (rxn15494_c0), EC 3.1.3.11
   H2O + 1,6-di-O-phosphonato-beta-D-fructofuranose <=> Phosphate + 6-O-phosphonato-beta-D-fructofuranose  (cytosol_0)
   Genes: LOC_Os06g45370.1 or LOC_Os01g64660.1 or LOC_Os03g16050.1 or LOC_Os05g36270.1

37. glucose-6-phosphate isomerase, putative (rxn31240_c0), EC 5.1.3.15
   6-O-phosphonato-alpha-D-glucopyranose <=> beta-D-Glucose 6-phosphate  (cytosol_0)
   Genes: unknown gene

38. beta-D-Glucose 6-phosphate ketol-isomerase (rxn02380_c0), EC 5.3.1.9
   beta-D-Glucose 6-phosphate <=> D-fructose-6-phosphate  (cytosol_0)
   Genes: LOC_Os06g14510.3 or LOC_Os09g29070.1 or LOC_Os03g56460.1

39. phosphoglucose mutase d0 (rxn20583_d0), EC 5.4.2.2
   Glucose-1-phosphate <=> 6-O-phosphonato-alpha-D-glucopyranose  (stroma_0)
   Genes: LOC_Os03g50480.1 or LOC_Os10g11140.1

40. alpha-D-Glucose 6-phosphate phosphohydrolase (rxn15250_d0), EC 3.1.3.9
   H2O + 6-O-phosphonato-alpha-D-glucopyranose <=> Phosphate + ALPHA-D-GLUCOSE  (stroma_0)
   Genes: LOC_Os09g24230.1 or LOC_Os01g53720.2

41. alpha D Glucose 6 phosphate ketol isomerase d0 (rxn15364_d0), EC 5.3.1.9
   6-O-phosphonato-alpha-D-glucopyranose <=> 6-O-phosphonato-beta-D-fructofuranose  (stroma_0)
   Genes: LOC_Os09g29070.1 or LOC_Os06g14510.3 or LOC_Os03g56460.1

42. ATP D fructose 6 phosphate 1 phosphotransferase d0 (rxn15493_d0), EC 2.7.1.11
   ATP + 6-O-phosphonato-beta-D-fructofuranose => ADP + H+ + 1,6-di-O-phosphonato-beta-D-fructofuranose  (stroma_0)
   Genes: LOC_Os09g30240.1 or LOC_Os09g24910.1 or LOC_Os01g09570.1 or LOC_Os08g34050.1 or LOC_Os01g53680.1 or LOC_Os05g10650.1 or LOC_Os10g26570.1 or LOC_Os04g39420.1 or LOC_Os06g05860.1 or LOC_Os05g44922.1

43. beta D fructose 1 6 bisphosphate D glyceraldehyde 3 phosphate lyase glycerone phosphate forming d0 (rxn15116_d0), EC 4.1.2.13
   1,6-di-O-phosphonato-beta-D-fructofuranose <=> Glycerone-phosphate + Glyceraldehyde3-phosphate  (stroma_0)
   Genes: LOC_Os06g40640.1 or LOC_Os01g02880.1 or LOC_Os10g08022.1 or LOC_Os11g07020.1 or LOC_Os01g67860.1 or LOC_Os05g33380.1 or LOC_Os08g02700.1

44. D glyceraldehyde 3 phosphate aldose ketose isomerase d0 (rxn00747_d0), EC 5.3.1.1
   Glyceraldehyde3-phosphate <=> Glycerone-phosphate  (stroma_0)
   Genes: LOC_Os09g36450.1 or LOC_Os01g62420.1 or LOC_Os01g05490.1

45. beta D Fructose 1 6 bisphosphate 1 phosphohydrolase d0 (rxn15494_d0), EC 3.1.3.11
   H2O + 1,6-di-O-phosphonato-beta-D-fructofuranose <=> Phosphate + 6-O-phosphonato-beta-D-fructofuranose  (stroma_0)
   Genes: LOC_Os01g64660.1 or LOC_Os06g45370.1 or LOC_Os05g36270.1 or LOC_Os03g16050.1

Genes: LOC_Os04g02900.1, LOC_Os06g13720.1, LOC_Os02g50620.1, LOC_Os08g42410.1, LOC_Os03g44300.1, LOC_Os12g42230.1, LOC_Os09g33500.1, LOC_Os01g47080.1, LOC_Os03g20880.1, LOC_Os11g10980.1, LOC_Os10g42100.1, LOC_Os11g05110.1, LOC_Os12g05110.1, LOC_Os01g16960.1, LOC_Os07g08340.1, LOC_Os04g58110.1, LOC_Os04g33190.1, LOC_Os02g32490.1, LOC_Os03g15050.1, LOC_Os10g13700.2, LOC_Os09g20820.1, LOC_Os10g08550.1, LOC_Os03g14450.1, LOC_Os03g15950.1, LOC_Os06g04510.1, LOC_Os06g01590.1, LOC_Os02g01510.1, LOC_Os12g07810.1, LOC_Os11g08300.1, LOC_Os02g49720.1, LOC_Os06g15990.1, LOC_Os09g26880.1, LOC_Os10g11810.1, LOC_Os09g23540.1, LOC_Os03g12270.1, LOC_Os04g52280.1, LOC_Os11g10510.1, LOC_Os04g15920.1, LOC_Os09g23530.1, LOC_Os11g40690.1, LOC_Os09g23560.1, LOC_Os08g16910.1, LOC_Os11g10520.1, LOC_Os10g29470.1, LOC_Os11g10480.1, LOC_Os02g09490.1, LOC_Os01g05490.1, LOC_Os01g62420.1, LOC_Os09g36450.1, LOC_Os08g34210.1, LOC_Os04g40950.1, LOC_Os03g03720.1, LOC_Os02g07490.1, LOC_Os06g45590.1, LOC_Os04g38600.1, LOC_Os02g38920.1, LOC_Os08g03290.1, LOC_Os05g41640.3, LOC_Os02g07260.1, LOC_Os06g45710.1, LOC_Os01g58610.1, LOC_Os03g21260.1, LOC_Os01g60190.2, LOC_Os12g35040.1, LOC_Os05g40420.1, LOC_Os02g51590.1, LOC_Os01g52450.1, LOC_Os01g09460.1, LOC_Os01g71320.1, LOC_Os07g26540.1, LOC_Os05g09500.1, LOC_Os05g44760.1, LOC_Os01g53930.1, LOC_Os05g45590.1, LOC_Os06g14510.3, LOC_Os09g29070.1, LOC_Os03g56460.1, LOC_Os01g02880.1, LOC_Os10g08022.1, LOC_Os11g07020.1, LOC_Os01g67860.1, LOC_Os08g02700.1, LOC_Os05g33380.1, LOC_Os06g40640.1, LOC_Os01g53720.2, LOC_Os09g24230.1, LOC_Os01g53680.1, LOC_Os08g34050.1, LOC_Os01g09570.1, LOC_Os09g24910.1, LOC_Os09g30240.1, LOC_Os05g44922.1, LOC_Os06g05860.1, LOC_Os04g39420.1, LOC_Os05g10650.1, LOC_Os10g26570.1, LOC_Os06g45370.1, LOC_Os01g64660.1, LOC_Os03g16050.1, LOC_Os05g36270.1, LOC_Os03g50480.1, LOC_Os10g11140.1